A KEGG organism pathway
Organism: Geobacter sp. M18 (Prokaryotes > Bacteria > Thermodesulfobacteriota > Geobacter)
Genes are placed on KEGG's reference pathway by orthology. The organism may not use every step.

[Reactions]
3-Oxo-OPC8-CoA => OPC6-CoA. OPC6-CoA + Acetyl-CoA <=> CoA + 3-Oxo-OPC8-CoA (R07891, EC 2.3.1.16). Catalysed by acetyl-CoA acyltransferase: GM18_2109.
3-Oxo-OPC6-CoA => OPC4-CoA. OPC4-CoA + Acetyl-CoA <=> CoA + 3-Oxo-OPC6-CoA (R07895, EC 2.3.1.16). Catalysed by acetyl-CoA acyltransferase: GM18_2109.
3-Oxo-OPC4-CoA => (+)-7-Isojasmonic acid CoA. (+)-7-Isojasmonic acid CoA + Acetyl-CoA <=> CoA + 3-Oxo-OPC4-CoA (R07899, EC 2.3.1.16). Catalysed by acetyl-CoA acyltransferase: GM18_2109.

The pathway described above: alpha-Linolenic acid metabolism - Geobacter sp. M18
KEGG pathway geb00592
Class: Metabolism > Lipid metabolism
